Reactions with no subsystem in Pseudomonas mendocina (strain NK-01) (part 1 of 7)
Subsystem of Path2Models BMID000000140956, a genome-scale metabolic model of Pseudomonas mendocina (strain NK-01). It holds 945 reactions and 709 genes.

1. R05062, EC 1.1.2.8, 1.1.99.8
   prop-2-ynal + pyrroloquinoline quinol(3-) <-> prop-2-yn-1-ol + pyrroloquinoline quinone  (intracellular)
   Genes: MDS_2680 or MDS_2937 or MDS_2944

2. citrate hydroxymutase, EC 4.2.1.3
   isocitrate(3-) <-> citrate  (intracellular)
   Genes: MDS_2127 or MDS_2638 or MDS_2995

3. citrate oxaloacetate-lyase (forming acetate from the pro-S carboxymethyl group of citrate), EC 4.1.3.6
   citrate <-> acetate + oxaloacetate  (intracellular)
   Genes: MDS_3403 or MDS_2255 or MDS_2827 or MetaCyc_GIWS_3454_MONOMER

4. O3-acetyl-L-serine:thiosulfate 2-amino-2-carboxyethyltransferase (reducing, L-cysteine-forming), EC 2.5.1.47, 2.5.1.49, 4.2.99.8
   H(+) + thioredoxin + trioxidosulfanidosulfate(1-) + O-acetyl-L-serine zwitterion <-> thioredoxin disulfide + acetate + L-cysteine zwitterion + HSO(3)(-)  (intracellular)
   Genes: MDS_3064 or MDS_3128 or MDS_0634

5. MNXR32316_i, EC 2.1.1.152
   H(+) + S-adenosyl-L-homocysteine + acetate + precorrin-6A <-> precorrin-5(8-) + S-adenosyl-L-methionine + H2O  (intracellular)
   Genes: MetaCyc_GIWS_5000_MONOMER

6. MNXR57387_i, EC 2.1.1.172
   H(+) + N2-methylguanine1207 in 16S rRNA + S-adenosyl-L-homocysteine <-> guanine1207 in 16S rRNA + S-adenosyl-L-methionine  (intracellular)
   Genes: MetaCyc_GIWS_859_MONOMER or MetaCyc_GIWS_4026_MONOMER

7. MNXR6043_i, EC 2.1.1.107
   S-adenosyl-L-homocysteine + precorrin-2(7-) <-> S-adenosyl-L-methionine + precorrin-1(8-)  (intracellular)
   Genes: MetaCyc_GIWS_1006_MONOMER or MetaCyc_GIWS_2415_MONOMER or MetaCyc_GIWS_3244_MONOMER

8. S-adenosyl-L-methionine:uroporphyrinogen-III C-methyltransferase, EC 2.1.1.107
   H(+) + S-adenosyl-L-homocysteine + precorrin-1(8-) <-> S-adenosyl-L-methionine + uroporphyrinogen III(8-)  (intracellular)
   Genes: MetaCyc_GIWS_2415_MONOMER

9. MNXR5286_i, EC 2.1.1.107
   H(+) + 2 S-adenosyl-L-homocysteine + precorrin-2(7-) <-> 2 S-adenosyl-L-methionine + uroporphyrinogen III(8-)  (intracellular)
   Genes: MetaCyc_GIWS_2415_MONOMER or MetaCyc_GIWS_3244_MONOMER

10. MNXR37817_i, EC 2.1.1.133
   S-adenosyl-L-homocysteine + cobalt-precorrin-5A <-> S-adenosyl-L-methionine + cobalt-precorrin-4  (intracellular)
   Genes: MetaCyc_GIWS_5009_MONOMER

11. MNXR37816_i, EC 2.1.1.131
   H(+) + S-adenosyl-L-methionine + cobalt-precorrin-3 <-> S-adenosyl-L-homocysteine + cobalt-precorrin-4  (intracellular)
   Genes: MetaCyc_GIWS_4983_MONOMER

12. RXN-13824
   precorrin-6B + S-adenosyl-L-methionine <-> precorrin-7: C44H52N4O14 + S-adenosyl-L-homocysteine + CO(2) + 3 H(+)  (intracellular)
   Genes: MetaCyc_GIWS_4979_MONOMER or MetaCyc_GIWS_4983_MONOMER

13. RXN-13826
   precorrin-7: C44H52N4O14 + S-adenosyl-L-methionine <-> precorrin-8X(7-) + S-adenosyl-L-homocysteine + 2 H(+)  (intracellular)

14. MNXR4115_i, EC 2.1.1.130
   H(+) + precorrin-3A(7-) + S-adenosyl-L-homocysteine <-> S-adenosyl-L-methionine + precorrin-2(7-)  (intracellular)
   Genes: MetaCyc_GIWS_4982_MONOMER

15. MNXR61936_i, EC 1.3.1.76
   2 H(+) + NADH(2-) + sirohydrochlorin <-> H(+) + precorrin-2(7-) + NAD(+)  (intracellular)
   Genes: MetaCyc_GIWS_2415_MONOMER

16. MNXR63613_i, EC 4.99.1.3
   4 H(+) + cobalt-precorrin-2 <-> precorrin-2(7-) + Co(2+)  (intracellular)

17. pyruvate:NAD+ 2-oxidoreductase (CoA-acetylating), EC 1.2.1.-, 1.2.1.51, 1.2.4.1, 1.8.1.4, 2.3.1.12
   CoA + pyruvate + NAD(+) <-> NADH(2-) + CO(2) + acetyl-CoA(4-)  (intracellular)
   Genes: MDS_0648 or MDS_0649 or MDS_1155 or MDS_2262 or MetaCyc_GIWS_650_MONOMER

18. Acetyl-CoA:carbon-dioxide ligase (ADP-forming), EC 6.4.1.2
   acetyl-CoA(4-) + Carboxybiotin-carboxyl-carrier protein <-> malonyl-CoA(5-) + Holo-[carboxylase]  (intracellular)
   Genes: MDS_0800 or MDS_0801 or MDS_2003 or MDS_3314

19. biotin-carboxyl-carrier-protein:carbon-dioxide ligase (ADP-forming), EC 6.3.4.14
   ATP + bicarbonate + Holo-[carboxylase] <-> Carboxybiotin-carboxyl-carrier protein + ADP + phosphate  (intracellular)
   Genes: MDS_0800 or MDS_0801 or MDS_2003 or MDS_3314

20. Acetyl-CoA:N-hydroxyarylamine O-acetyltransferase, EC 2.3.1.118
   CoA + N-acetoxyarylamine <-> an N-hydroxy-arylamine + acetyl-CoA(4-)  (intracellular)
   Genes: MetaCyc_GIWS_4058_MONOMER

21. MNXR61853_i, EC 2.3.1.169
   CoA + a [methyl-Co(III) corrinoid Fe-S protein] + carbon monoxide <-> acetyl-CoA(4-) + a [Co(I) corrinoid Fe-S protein]  (intracellular)
   Genes: MetaCyc_GIWS_3446_MONOMER or MetaCyc_GIWS_3959_MONOMER

22. MNXR20546_i, EC 2.1.1.258
   5-methyltetrahydrofolate(2-) + a [Co(I) corrinoid Fe-S protein] <-> (6S)-5,6,7,8-tetrahydrofolate + a [methyl-Co(III) corrinoid Fe-S protein]  (intracellular)

23. MNXR20390_i, EC 2.1.2.10
   a [glycine-cleavage complex H protein] N6-aminomethyldihydrolipoyl-L-lysine + (6S)-5,6,7,8-tetrahydrofolate <-> a [glycine-cleavage complex H protein] N6-dihydrolipoyl-L-lysine + NH4(+) + (6R)-5,10-methylenetetrahydrofolate  (intracellular)
   Genes: MetaCyc_GIWS_391_MONOMER or MetaCyc_GIWS_1384_MONOMER

24. MNXR23378_i, EC 1.8.1.4
   H(+) + NADH(2-) + a [glycine-cleavage complex H protein] N6-lipoyl-L-lysine <-> a [glycine-cleavage complex H protein] N6-dihydrolipoyl-L-lysine + NAD(+)  (intracellular)
   Genes: MetaCyc_GIWS_391_MONOMER or MetaCyc_GIWS_1164_MONOMER or MetaCyc_GIWS_2290_MONOMER

25. 2-Oxoglutarate dehydrogenase complex, EC 1.2.1.52, 1.2.4.2, 1.8.1.4, 2.3.1.61
   CoA + 2-oxoglutarate + NAD(+) <-> NADH(2-) + CO(2) + succinyl-CoA(5-)  (intracellular)
   Genes: MDS_1155 or MDS_2260 or MDS_2261 or MDS_2262

26. 2-oxoglutarate:[dihydrolipoyllysine-residue succinyltransferase]-lipoyllysine 2-oxidoreductase (decarboxylating, acceptor-succinylating), EC 1.2.4.2
   2 H(+) + 2-oxoglutarate + Enzyme N6-(lipoyl)lysine <-> CO(2) + [Dihydrolipoyllysine-residue succinyltransferase] S-succinyldihydrolipoyllysine  (intracellular)
   Genes: MDS_1155 or MDS_2260 or MDS_2261 or MDS_2262

27. R09094
   H(+) + formate <-> CO(2) + H2  (intracellular)
   Genes: MDS_0446 or MDS_0447 or MDS_0448 or MDS_0449 or MDS_0823 or MDS_0824 or MDS_0825 or MDS_0826 or MDS_4225 or MDS_4226 or MDS_4227 or MetaCyc_GIWS_2383_MONOMER

28. RXN-13158.c, EC 1.1.1.85
   NAD(+) + (2R,3S)-3-isopropylmalate(2-) <-> NADH(2-) + CO(2) + 4-methyl-2-oxopentanoate  (intracellular)
   Genes: MDS_1997 or MetaCyc_GIWS_2022_MONOMER

29. MNXR20389_i, EC 1.4.4.2
   glycine + a [glycine-cleavage complex H protein] N6-lipoyl-L-lysine <-> a [glycine-cleavage complex H protein] N6-aminomethyldihydrolipoyl-L-lysine + CO(2)  (intracellular)
   Genes: MetaCyc_GIWS_391_MONOMER

30. MNXR37790_i
   a 3-oxo-petroslinoyl-[acp] + CO(2) + holo-[acyl-carrier protein] <-> a Δ4-hexadecenoyl-[acp] + a malonyl-[acp]  (intracellular)

31. MNXR37931_i
   a cis-Δ3-decenoyl-[acp] + a malonyl-[acp] <-> a 3-oxo-cis-Δ5-dodecenoyl-[acp] + CO(2) + holo-[acyl-carrier protein]  (intracellular)
   Genes: MetaCyc_GIWS_614_MONOMER or MetaCyc_GIWS_2324_MONOMER

32. MNXR24130_i, EC 1.1.1.100
   H(+) + a 3-oxo-cis-Δ5-dodecenoyl-[acp] + NADPH <-> a 3R-hydroxy cis Δ5-dodecenoyl-[acp] + NADP(+)  (intracellular)
   Genes: MetaCyc_GIWS_3558_MONOMER

33. MNXR24131_i, EC 4.2.1.59
   a trans-Δ3-cis-Δ5-dodecenoyl-[acp] + H2O <-> a 3R-hydroxy cis Δ5-dodecenoyl-[acp]  (intracellular)

34. MNXR36761_i, EC 1.14.13.-
   H2O + NADP(+) + 6-methoxy-2-octaprenylhydroquinone <-> H(+) + 2-methoxy-6-(all-trans-octaprenyl)phenol + dioxygen + NADPH  (intracellular)
   Genes: MetaCyc_GIWS_386_MONOMER

35. MNXR62055_i, EC 1.14.-.-
   H2O + 3-demethylubiquinol-8 + an oxidized electron acceptor <-> 5-methoxy-2-methyl-3-octaprenylhydroquinone + AH2 + dioxygen  (intracellular)
   Genes: MetaCyc_GIWS_387_MONOMER

36. MNXR36762_i, EC 2.1.1.201
   H(+) + 5-methoxy-2-methyl-3-octaprenylhydroquinone + S-adenosyl-L-homocysteine <-> S-adenosyl-L-methionine + 6-methoxy-2-octaprenylhydroquinone  (intracellular)
   Genes: MetaCyc_GIWS_562_MONOMER

37. S-Adenosyl-L-methionine:unsaturated-phospholipid methyltransferase (cyclizing), EC 2.1.1.79
   H(+) + S-adenosyl-L-homocysteine + a phospholipid cyclopropane fatty acid <-> a phospholipid olefinic fatty acid + S-adenosyl-L-methionine  (intracellular)
   Genes: MetaCyc_GIWS_1140_MONOMER or MetaCyc_GIWS_4968_MONOMER

38. MNXR63937_i
   S-adenosyl-L-homocysteine + a protein containing methylthiolated aspartate <-> S-adenosyl-L-methionine + protein polypeptide chain  (intracellular)
   Genes: MetaCyc_GIWS_3184_MONOMER

39. MNXR61807_i, EC 3.4.24.-, 3.4.24.55, 3.4.24.76, 3.4.24.77
   H2O + protein polypeptide chain <-> a peptide  (intracellular)
   Genes: MetaCyc_GIWS_2260_MONOMER or MetaCyc_GIWS_2439_MONOMER

40. MNXR61805_i, EC 3.4.24.3, 3.4.24.7
   a peptide <-> a collagen  (intracellular)
   Genes: MetaCyc_GIWS_2440_MONOMER

41. MNXR61742_i, EC 3.4.11.15, 3.4.11.20, 3.4.11.21, 3.4.11.3, 3.4.11.6, 3.4.18.1, 3.4.21.-, 3.4.21.1, 3.4.21.10, 3.4.21.100, 3.4.21.102, 3.4.21.103, 3.4.21.106, 3.4.21.107, 3.4.21.108, 3.4.21.109, 3.4.21.112, 3.4.21.117, 3.4.21.118, 3.4.21.12, 3.4.21.19, 3.4.21.2, 3.4.21.20, 3.4.21.25, 3.4.21.26, 3.4.21.3, 3.4.21.34, 3.4.21.35, 3.4.21.36, 3.4.21.37, 3.4.21.39, 3.4.21.4, 3.4.21.48, 3.4.21.49, 3.4.21.50, 3.4.21.53, 3.4.21.57, 3.4.21.59, 3.4.21.61, 3.4.21.62, 3.4.21.63, 3.4.21.64, 3.4.21.65, 3.4.21.66, 3.4.21.67, 3.4.21.70, 3.4.21.71, 3.4.21.76, 3.4.21.78, 3.4.21.79, 3.4.21.80, 3.4.21.81, 3.4.21.82, 3.4.21.90, 3.4.21.91, 3.4.21.92, 3.4.21.93, 3.4.21.94, 3.4.21.96, 3.4.21.97, 3.4.21.99, 3.4.22.1, 3.4.22.10, 3.4.22.15, 3.4.22.16, 3.4.22.2, 3.4.22.25, 3.4.22.27, 3.4.22.3, 3.4.22.30, 3.4.22.31, 3.4.22.32, 3.4.22.33, 3.4.22.34, 3.4.22.35, 3.4.22.37, 3.4.22.38, 3.4.22.39, 3.4.22.41, 3.4.22.42, 3.4.22.43, 3.4.22.44, 3.4.22.46, 3.4.22.47, 3.4.22.48, 3.4.22.50, 3.4.22.51, 3.4.22.52, 3.4.22.6, 3.4.22.67, 3.4.22.7, 3.4.22.8, 3.4.23.1, 3.4.23.12, 3.4.23.16, 3.4.23.18, 3.4.23.19, 3.4.23.2, 3.4.23.20, 3.4.23.21, 3.4.23.22, 3.4.23.23, 3.4.23.24, 3.4.23.25, 3.4.23.26, 3.4.23.28, 3.4.23.29, 3.4.23.3, 3.4.23.30, 3.4.23.31, 3.4.23.32, 3.4.23.34, 3.4.23.40, 3.4.23.41, 3.4.23.42, 3.4.23.44, 3.4.23.47, 3.4.23.49, 3.4.23.5, 3.4.24.1, 3.4.24.11, 3.4.24.12, 3.4.24.15, 3.4.24.17, 3.4.24.18, 3.4.24.20, 3.4.24.21, 3.4.24.22, 3.4.24.23, 3.4.24.24, 3.4.24.25, 3.4.24.26, 3.4.24.27, 3.4.24.28, 3.4.24.29, 3.4.24.30, 3.4.24.31, 3.4.24.33, 3.4.24.34, 3.4.24.35, 3.4.24.36, 3.4.24.37, 3.4.24.38, 3.4.24.39, 3.4.24.40, 3.4.24.41, 3.4.24.42, 3.4.24.43, 3.4.24.44, 3.4.24.45, 3.4.24.46, 3.4.24.47, 3.4.24.48, 3.4.24.49, 3.4.24.50, 3.4.24.51, 3.4.24.52, 3.4.24.53, 3.4.24.54, 3.4.24.6, 3.4.24.60, 3.4.24.61, 3.4.24.62, 3.4.24.63, 3.4.24.65, 3.4.24.66, 3.4.24.67, 3.4.24.69, 3.4.24.72, 3.4.24.73, 3.4.24.74, 3.4.24.78, 3.4.24.81, 3.4.24.83, 3.4.24.85, 3.4.25.1, 5.3.4.1
   protein polypeptide chain <-> a peptide  (intracellular)
   Genes: MetaCyc_GIWS_2260_MONOMER or MetaCyc_GIWS_2439_MONOMER or MetaCyc_GIWS_1270_MONOMER or MetaCyc_GIWS_2233_MONOMER or MetaCyc_GIWS_1540_MONOMER

42. MNXR61744_i, EC 3.4.11.18
   H2O + a protein with N-terminal methionine <-> L-methionine zwitterion + a peptide  (intracellular)
   Genes: MetaCyc_GIWS_3382_MONOMER or MetaCyc_GIWS_5012_MONOMER

43. MNXR24120_i, EC 2.4.99.17
   2 H(+) + an epoxyqueuosine34 in tRNA + adenine + L-methionine zwitterion <-> a 7-aminomethyl-7-deazaguanosine34 in tRNA + S-adenosyl-L-methionine  (intracellular)
   Genes: MetaCyc_GIWS_3838_MONOMER

44. MNXR63854_i, EC 2.4.2.29
   7-ammoniomethyl-7-deazaguanine + a guanine34 in tRNA <-> a 7-aminomethyl-7-deazaguanosine34 in tRNA + guanine  (intracellular)
   Genes: MetaCyc_GIWS_3837_MONOMER

45. MNXR24172_i, EC 3.2.2.1
   H2O + guanosine <-> aldehydo-D-ribose + guanine  (intracellular)

46. MNXR22786_i
   H(+) + ribose-1-arsenate + dihydrolipoate <-> lipoate + aldehydo-D-ribose + arsenite(1-)  (intracellular)
   Genes: MetaCyc_GIWS_1595_MONOMER or MetaCyc_GIWS_3317_MONOMER

47. MNXR5507_i, EC 3.2.2.-
   H2O + cytidine <-> aldehydo-D-ribose + cytosine  (intracellular)

48. MNXR6175_i, EC 3.2.2.3
   H2O + uridine <-> uracil + aldehydo-D-ribose  (intracellular)

49. MNXR20082_i, EC 3.2.2.7
   H2O + adenosine <-> adenine + aldehydo-D-ribose  (intracellular)

50. MNXR24255_i
   beta-D-ribose <-> aldehydo-D-ribose  (intracellular)

51. ATP:3'-dephospho-CoA 5-triphosphoribosyltransferase, EC 2.7.8.25
   adenine + 2'-(5''-triphosphoribosyl)-3'-dephospho-CoA <-> ATP + 3'-dephospho-CoA(2-)  (intracellular)
   Genes: MetaCyc_GIWS_235_MONOMER

52. MNXR24137_i, EC 3.2.2.27
   uracil + an AP(apurinic or apyrimidinic) site created by glycosylic bond cleavage <-> a DNA with uracil  (intracellular)
   Genes: MetaCyc_GIWS_1449_MONOMER

53. MNXR24028_i, EC 1.20.4.1
   H2O + arsenite(1-) + an oxidized glutaredoxin <-> a reduced glutaredoxin + arsenate(2-)  (intracellular)
   Genes: MetaCyc_GIWS_1595_MONOMER or MetaCyc_GIWS_3317_MONOMER

54. MNXR20655_i, EC 1.8.4.-
   2 glutathione + an oxidized glutaredoxin <-> glutathione disulfide(2-) + a reduced glutaredoxin  (intracellular)

55. MNXR62674_i, EC 1.8.4.9
   3 H(+) + selenous acid + AMP + glutathione disulfide(2-) <-> 2 H(+) + adenosine 5'-phosphoselenate + 2 glutathione  (intracellular)

56. MNXR63158_i, EC 2.5.1.18
   glutathione + 4-hydroxynon-2-enal <-> 4-hydroxy-2-nonenal-glutathione conjugate  (intracellular)
   Genes: MetaCyc_GIWS_3019_MONOMER or MetaCyc_GIWS_3220_MONOMER

57. MNXR20437_i, EC 2.5.1.18
   glutathione + RX <-> HX + a glutathione-toxin conjugate  (intracellular)
   Genes: MetaCyc_GIWS_3019_MONOMER or MetaCyc_GIWS_3220_MONOMER

58. MNXR61974_i, EC 2.5.1.18
   H(+) + 2,4-dinitrophenyl-S-glutathione + Cl(-) <-> 1-chloro-2,4-dinitrobenzene + glutathione  (intracellular)
   Genes: MetaCyc_GIWS_3019_MONOMER or MetaCyc_GIWS_3220_MONOMER

59. MNXR62701_i
   H(+) + NADPH + selenodiglutathione(2-) <-> H(+) + NADP(+) + glutathione + glutathioselenol(1-)  (intracellular)

60. MNXR62703_i
   H(+) + NADPH + glutathioselenol(1-) <-> NADP(+) + glutathione + hydrogen selenide  (intracellular)

61. MNXR23659_i, EC 2.3.2.2
   hypoglycin A + glutathione <-> hypoglycin B + L-cysteinylglycine  (intracellular)
   Genes: MetaCyc_GIWS_4585_MONOMER

62. S-(2-Hydroxyacyl)glutathione hydrolase, EC 3.1.2.6
   H2O + S-(2-hydroxyacyl)glutathione <-> glutathione + 2-hydroxy carboxylate  (intracellular)
   Genes: MetaCyc_GIWS_2245_MONOMER

63. MNXR23095_i
   glutathione + intracellular S0 <-> S-sulfanylglutathionate(1-)  (intracellular)

64. MNXR37333_i
   2 H(+) + 2 S-sulfanylglutathionate(1-) <-> bisorganyltrisulfane + hydrogen sulfide  (intracellular)

65. MNXR37478_i
   a DsrC protein with an intramolecular disulfide bond + hydrogen sulfide <-> [DsrC] persulfide  (intracellular)

66. MNXR21811_i, EC 1.8.99.1
   3 H2O + [DsrC] persulfide <-> HSO(3)(-) + a DsrC protein with an intramolecular disulfide bond  (intracellular)
   Genes: MetaCyc_GIWS_2607_MONOMER

67. MNXR21792_i
   a DsrC protein with an intramolecular disulfide bond <-> a DsrC sulfur carrier protein  (intracellular)

68. MNXR21790_i, EC 1.8.99.1
   3 H2O + [DsrC] persulfide <-> HSO(3)(-) + a DsrC sulfur carrier protein  (intracellular)
   Genes: MetaCyc_GIWS_2607_MONOMER

69. MNXR21810_i
   a DsrEFH complex + [DsrC] persulfide <-> [DsrEFH complex] persulfide + a DsrC sulfur carrier protein  (intracellular)

70. MNXR37480_i
   a DsrEFH complex + a perthiol <-> [DsrEFH complex] persulfide + holo-[acyl-carrier protein]  (intracellular)

71. MNXR36837_i, EC 2.3.1.41
   CO(2) + a 3-oxoacyl-[acp] + holo-[acyl-carrier protein] <-> a 2,3,4-saturated fatty acyl-[acp] + a malonyl-[acp]  (intracellular)
   Genes: MetaCyc_GIWS_598_MONOMER or MetaCyc_GIWS_611_MONOMER or MetaCyc_GIWS_614_MONOMER or MetaCyc_GIWS_1625_MONOMER or MetaCyc_GIWS_1697_MONOMER or MetaCyc_GIWS_2324_MONOMER

72. MNXR20330_i, EC 1.3.1.9
   H(+) + NADH(2-) + a trans-2-enoyl-[acyl-carrier protein] <-> a 2,3,4-saturated fatty acyl-[acp] + NAD(+)  (intracellular)
   Genes: MetaCyc_GIWS_2237_MONOMER

73. MNXR63931_i, EC 2.3.1.51
   a 1,2-diacylglycerol-3-phosphate + holo-[acyl-carrier protein] <-> 1-acyl-sn-glycerol 3-phosphate + a 2,3,4-saturated fatty acyl-[acp]  (intracellular)

74. acyl-ACP:sn-glycerol-3-phosphate 1-O-acyltransferase, EC 2.3.1.15
   sn-glycerol 3-phosphate(2-) + acyl-[acyl-carrier protein] <-> 1-acyl-sn-glycerol 3-phosphate + holo-[acyl-carrier protein]  (intracellular)
   Genes: MetaCyc_GIWS_1693_MONOMER or MetaCyc_GIWS_3411_MONOMER or MetaCyc_GIWS_4431_MONOMER

75. acyl-ACP:1-acyl-sn-glycerol-3-phosphate 2-O-acyltransferase, EC 2.3.1.51
   a 1,2-diacylglycerol-3-phosphate + holo-[acyl-carrier protein] <-> 1-acyl-sn-glycerol 3-phosphate + acyl-[acyl-carrier protein]  (intracellular)
   Genes: MetaCyc_GIWS_2147_MONOMER

76. RXN-13835
   acyl-[acyl-carrier protein] + a reduced flavodoxin + dioxygen <-> a 7-hydroxy-long-chain acyl-[acp]: + an oxidized flavodoxin + H2O  (intracellular)

77. MNXR62120_i
   H2O + 2'-deoxyribonucleoside triphosphate + an oxidized flavodoxin <-> a reduced flavodoxin + ribonucleoside triphosphate  (intracellular)
   Genes: MetaCyc_GIWS_2432_MONOMER or MetaCyc_GIWS_2433_MONOMER

78. MNXR24366_i
   H2O + dGTP(3-) + an oxidized flavodoxin <-> a reduced flavodoxin + GTP  (intracellular)

79. MNXR24363_i
   H2O + dCTP(3-) + an oxidized flavodoxin <-> a reduced flavodoxin + CTP(3-)  (intracellular)

80. MNXR24364_i
   H2O + an oxidized flavodoxin + dUTP(3-) <-> UTP (3-) + a reduced flavodoxin  (intracellular)

81. RXN-13837
   7-oxoheptanoyl-[acyl-carrier-protein]: + an oxidized flavodoxin + H2O <-> a pimelyl-[acp] + a reduced flavodoxin + H(+)  (intracellular)

82. MNXR21513_i, EC 3.1.1.85
   H(+) + a pimelyl-[acp] + methanol <-> a pimelyl-[acp] methyl ester + H2O  (intracellular)

83. MNXR21512_i, EC 1.3.1.10
   H(+) + an enoylpimelyl-[acp] methyl ester + NADPH <-> a pimelyl-[acp] methyl ester + NADP(+)  (intracellular)

84. MNXR22954_i, EC 1.3.1.34
   H(+) + NADP(+) + a trans-3-enoyl-CoA <-> a 2-trans-4-cis-dienoyl-CoA + NADPH  (intracellular)
   Genes: MetaCyc_GIWS_3279_MONOMER

85. MNXR20300_i, EC 1.3.1.34
   H(+) + trans-Δ2, cis-Δ4-decadienoyl-CoA + NADPH <-> NADP(+) + trans-dec-2-enoyl-CoA  (intracellular)
   Genes: MetaCyc_GIWS_3279_MONOMER

86. MNXR63112_i, EC 1.3.8.7
   an oxidized electron-transfer flavoprotein + decanoyl-CoA <-> a reduced electron-transfer flavoprotein + trans-dec-2-enoyl-CoA  (intracellular)
   Genes: MetaCyc_GIWS_3021_MONOMER or MetaCyc_GIWS_3457_MONOMER

87. MNXR61857_i, EC 1.3.8.-
   an oxidized electron-transfer flavoprotein + a 2,3,4-saturated fatty acyl CoA <-> a reduced electron-transfer flavoprotein + a trans-2-enoyl-CoA  (intracellular)
   Genes: MetaCyc_GIWS_3021_MONOMER or MetaCyc_GIWS_3457_MONOMER or MetaCyc_GIWS_4259_MONOMER or MetaCyc_GIWS_4722_MONOMER

88. MNXR62459_i, EC 1.3.8.7
   an oxidized electron-transfer flavoprotein + a medium-chain 2,3,4-saturated fatty acyl CoA <-> a reduced electron-transfer flavoprotein + a medium-chain trans-2,3-dehydroacyl-CoA  (intracellular)
   Genes: MetaCyc_GIWS_3021_MONOMER or MetaCyc_GIWS_3457_MONOMER or MetaCyc_GIWS_4259_MONOMER or MetaCyc_GIWS_4722_MONOMER

89. MNXR20180_i, EC 1.3.8.1
   crotonoyl-CoA(4-) + a reduced electron-transfer flavoprotein <-> an oxidized electron-transfer flavoprotein + butanoyl-CoA  (intracellular)

90. MNXR61470_i, EC 1.5.5.1
   a reduced electron-transfer flavoprotein + L-glutamine residue <-> an ubiquinol + an oxidized electron-transfer flavoprotein  (intracellular)
   Genes: MetaCyc_GIWS_2035_MONOMER

91. MNXR63940_i, EC 1.7.99.4
   nitrite + H2O + L-glutamine residue <-> an ubiquinol + nitrate  (intracellular)
   Genes: MetaCyc_GIWS_145_MONOMER or MetaCyc_GIWS_3307_MONOMER or MetaCyc_GIWS_3309_MONOMER

92. MNXR63912_i, EC 1.6.5.3, 1.6.5.9
   H(+) + NADH(2-) + L-glutamine residue <-> an ubiquinol + NAD(+)  (intracellular)
   Genes: MetaCyc_GIWS_448_MONOMER or MetaCyc_GIWS_1499_MONOMER or MetaCyc_GIWS_1500_MONOMER or MetaCyc_GIWS_1501_MONOMER or MetaCyc_GIWS_2373_MONOMER or MetaCyc_GIWS_2374_MONOMER or MetaCyc_GIWS_2375_MONOMER or MetaCyc_GIWS_2376_MONOMER or MetaCyc_GIWS_2377_MONOMER or MetaCyc_GIWS_2378_MONOMER or MetaCyc_GIWS_2379_MONOMER or MetaCyc_GIWS_2380_MONOMER or MetaCyc_GIWS_2382_MONOMER or MetaCyc_GIWS_2384_MONOMER or MetaCyc_GIWS_2385_MONOMER

93. MNXR62045_i, EC 1.6.5.3
   5 H(+) + NADH(2-) + L-glutamine residue <-> 4 H(+) + an ubiquinol + NAD(+)  (intracellular)
   Genes: MetaCyc_GIWS_447_MONOMER or MetaCyc_GIWS_448_MONOMER or MetaCyc_GIWS_1499_MONOMER or MetaCyc_GIWS_1500_MONOMER or MetaCyc_GIWS_1501_MONOMER or MetaCyc_GIWS_2373_MONOMER or MetaCyc_GIWS_2374_MONOMER or MetaCyc_GIWS_2375_MONOMER or MetaCyc_GIWS_2376_MONOMER or MetaCyc_GIWS_2377_MONOMER or MetaCyc_GIWS_2378_MONOMER or MetaCyc_GIWS_2379_MONOMER or MetaCyc_GIWS_2380_MONOMER or MetaCyc_GIWS_2382_MONOMER or MetaCyc_GIWS_2383_MONOMER or MetaCyc_GIWS_2384_MONOMER or MetaCyc_GIWS_2385_MONOMER

94. MNXR63984_i
   H(+) + an ubiquinol + (S)-1-pyrroline-5-carboxylate <-> L-proline + L-glutamine residue  (intracellular)
   Genes: MetaCyc_GIWS_1171_MONOMER

95. MNXR64189_i, EC 1.3.5.1
   succinate(2-) + L-glutamine residue <-> an ubiquinol + fumarate(2-)  (intracellular)
   Genes: MetaCyc_GIWS_2284_MONOMER or MetaCyc_GIWS_2285_MONOMER or MetaCyc_GIWS_2286_MONOMER or MetaCyc_GIWS_2287_MONOMER

96. MNXR61449_i, EC 1.10.2.2
   2 a reduced c-type cytochrome + L-glutamine residue <-> an ubiquinol + 2 ferricytochrome c  (intracellular)
   Genes: MetaCyc_GIWS_997_MONOMER

97. MNXR63900_i, EC 1.1.5.3
   L-glutamine residue + sn-glycerol 3-phosphate(2-) <-> an ubiquinol + glycerone phosphate  (intracellular)
   Genes: MetaCyc_GIWS_3725_MONOMER

98. MNXR61961_i, EC 1.1.5.2
   beta-D-glucose + L-glutamine residue <-> an ubiquinol + D-glucono-1,5-lactone  (intracellular)
   Genes: MetaCyc_GIWS_911_MONOMER

99. MNXR63906_i, EC 1.10.3.-
   4 H(+) + 2 H2O + 2 L-glutamine residue <-> 4 H(+) + 2 an ubiquinol + dioxygen  (intracellular)
   Genes: MetaCyc_GIWS_853_MONOMER or MetaCyc_GIWS_854_MONOMER

100. MNXR62587_i, EC 1.10.3.10, 1.10.3.11
   5 H(+) + 2 H2O + 2 L-glutamine residue <-> 5 H(+) + 2 an ubiquinol + dioxygen  (intracellular)
   Genes: MetaCyc_GIWS_853_MONOMER or MetaCyc_GIWS_854_MONOMER

101. MNXR62271_i, EC 1.1.5.5
   ethanol + L-glutamine residue <-> an ubiquinol + acetaldehyde  (intracellular)
   Genes: MetaCyc_GIWS_77_MONOMER or MetaCyc_GIWS_117_MONOMER or MetaCyc_GIWS_245_MONOMER or MetaCyc_GIWS_373_MONOMER or MetaCyc_GIWS_441_MONOMER or MetaCyc_GIWS_1363_MONOMER or MetaCyc_GIWS_1964_MONOMER or MetaCyc_GIWS_2261_MONOMER or MetaCyc_GIWS_2464_MONOMER or MetaCyc_GIWS_2481_MONOMER or MetaCyc_GIWS_2562_MONOMER or MetaCyc_GIWS_2563_MONOMER or MetaCyc_GIWS_3356_MONOMER or MetaCyc_GIWS_3538_MONOMER or MetaCyc_GIWS_3549_MONOMER or MetaCyc_GIWS_4089_MONOMER or MetaCyc_GIWS_4123_MONOMER or MetaCyc_GIWS_4405_MONOMER or MetaCyc_GIWS_4515_MONOMER

102. MNXR62394_i, EC 1.2.5.1
   H2O + pyruvate + L-glutamine residue <-> CO(2) + an ubiquinol + acetate  (intracellular)
   Genes: MetaCyc_GIWS_650_MONOMER

103. MNXR63907_i, EC 1.10.3.10
   8 H(+) + 2 H2O + 2 L-glutamine residue <-> 8 H(+) + 2 an ubiquinol + dioxygen  (intracellular)
   Genes: MetaCyc_GIWS_1588_MONOMER or MetaCyc_GIWS_1589_MONOMER or MetaCyc_GIWS_1590_MONOMER or MetaCyc_GIWS_1591_MONOMER

104. MNXR63948_i, EC 1.3.5.2, 1.3.99.11
   (S)-dihydroorotate + L-glutamine residue <-> an ubiquinol + orotate  (intracellular)
   Genes: MetaCyc_GIWS_3340_MONOMER

105. MNXR61977_i, EC 1.14.99.3
   2 H(+) + 3 AH2 + heme b + 3 dioxygen <-> Fe(2+) + 3 H2O + biliverdin(2-) + carbon monoxide + 3 an oxidized electron acceptor  (intracellular)
   Genes: MetaCyc_GIWS_284_MONOMER

106. MNXR57577_i, EC 4.1.99.17
   3 H(+) + 5'-deoxyadenosine + formate + L-methionine zwitterion + 4-amino-2-methyl-5-phosphonatomethylpyrimidine(2-) + carbon monoxide <-> S-adenosyl-L-methionine + 5-amino-1-(5-phosphonato-D-ribosyl)imidazol-3-ium  (intracellular)
   Genes: MetaCyc_GIWS_683_MONOMER

107. MNXR57399_i, EC 2.1.1.189
   H(+) + 5-methyluracil747 in 23S rRNA + S-adenosyl-L-homocysteine <-> uracil747 in 23S rRNA + S-adenosyl-L-methionine  (intracellular)
   Genes: MetaCyc_GIWS_3172_MONOMER

108. S-adenosyl-L-methionine:(E)-prop-1-ene-1,2,3-tricarboxylate 2'-O-methyltransferase, EC 2.1.1.144
   trans-aconitate(3-) + S-adenosyl-L-methionine <-> S-adenosyl-L-homocysteine + (2E)-3-(methoxycarbonyl)pent-2-enedioate(2-)  (intracellular)
   Genes: MetaCyc_GIWS_2372_MONOMER

109. MNXR24116_i
   H(+) + S-adenosyl-L-homocysteine + a [protein]-N5-methyl-L-glutamine <-> S-adenosyl-L-methionine + a [protein]-L-glutamine  (intracellular)
   Genes: MetaCyc_GIWS_1129_MONOMER

110. MNXR57541_i, EC 2.1.1.221
   H(+) + S-adenosyl-L-homocysteine + N1-methylguanine9 in tRNA <-> guanine9 in tRNA + S-adenosyl-L-methionine  (intracellular)
   Genes: MetaCyc_GIWS_3775_MONOMER

111. MNXR57540_i, EC 2.1.1.228
   H(+) + S-adenosyl-L-homocysteine + N1-methylguanine37 in tRNA <-> guanine37 in tRNA + S-adenosyl-L-methionine  (intracellular)
   Genes: MetaCyc_GIWS_3775_MONOMER

112. MNXR61903_i, EC 2.1.1.80
   S-adenosyl-L-methionine + peptidyl-glutamate <-> a protein-L-glutamate--O5-methyl-ester + S-adenosyl-L-homocysteine  (intracellular)
   Genes: MetaCyc_GIWS_183_MONOMER or MetaCyc_GIWS_467_MONOMER or MetaCyc_GIWS_1834_MONOMER or MetaCyc_GIWS_4604_MONOMER

113. MNXR62022_i, EC 3.1.1.61
   methanol + peptidyl-glutamate <-> a protein-L-glutamate--O5-methyl-ester + H2O  (intracellular)
   Genes: MetaCyc_GIWS_184_MONOMER or MetaCyc_GIWS_469_MONOMER or MetaCyc_GIWS_1891_MONOMER or MetaCyc_GIWS_4200_MONOMER

114. MNXR24845_i, EC 2.1.1.33
   S-adenosyl-L-homocysteine + N7-methylguanine46 in tRNA <-> guanine46 in tRNA + S-adenosyl-L-methionine  (intracellular)
   Genes: MetaCyc_GIWS_4563_MONOMER

115. MNXR57578_i, EC 4.1.99.19
   2 H(+) + 2-iminoacetate + 5'-deoxyadenosine + L-methionine zwitterion + 4-methylphenol + an oxidized electron acceptor <-> S-adenosyl-L-methionine + AH2 + L-tyrosine zwitterion  (intracellular)

116. succinate:acceptor oxidoreductase, EC 1.3.99.1
   AH2 + fumarate(2-) <-> succinate(2-) + an oxidized electron acceptor  (intracellular)
   Genes: MDS_2256 or MDS_2257 or MDS_2258 or MDS_2259 or MetaCyc_GIWS_2284_MONOMER or MetaCyc_GIWS_2285_MONOMER

117. D-Gluconate:acceptor 2-oxidoreductase, EC 1.1.99.3
   AH2 + 2-dehydro-D-gluconate <-> D-gluconate + an oxidized electron acceptor  (intracellular)

118. MNXR62000_i
   pyruvate + AH2 <-> (S)-lactate + an oxidized electron acceptor  (intracellular)
   Genes: MetaCyc_GIWS_264_MONOMER or MetaCyc_GIWS_4000_MONOMER

119. NADH:acceptor oxidoreductase, EC 1.6.99.3, 1.6.99.5
   H(+) + NADH(2-) + an oxidized electron acceptor <-> AH2 + NAD(+)  (intracellular)
   Genes: MetaCyc_GIWS_448_MONOMER or MetaCyc_GIWS_1499_MONOMER or MetaCyc_GIWS_1501_MONOMER or MetaCyc_GIWS_2373_MONOMER or MetaCyc_GIWS_2374_MONOMER or MetaCyc_GIWS_2375_MONOMER or MetaCyc_GIWS_2376_MONOMER or MetaCyc_GIWS_2377_MONOMER or MetaCyc_GIWS_2378_MONOMER or MetaCyc_GIWS_2379_MONOMER or MetaCyc_GIWS_2380_MONOMER or MetaCyc_GIWS_2382_MONOMER or MetaCyc_GIWS_2384_MONOMER or MetaCyc_GIWS_2385_MONOMER or MetaCyc_GIWS_2381_MONOMER

120. (S)-2-hydroxy-2-phenylacetate:acceptor 2-oxidoreductase, EC 1.1.99.31
   AH2 + phenylglyoxylate <-> (S)-mandelate + an oxidized electron acceptor  (intracellular)
   Genes: MetaCyc_GIWS_258_MONOMER

121. D-amino-acid:(acceptor) oxidoreductase (deaminating), EC 1.4.99.1
   H2O + a D-amino acid + an oxidized electron acceptor <-> H(+) + NH4(+) + AH2 + a 2-oxocarboxylate  (intracellular)
   Genes: MetaCyc_GIWS_301_MONOMER or MetaCyc_GIWS_4870_MONOMER

122. MNXR62680_i, EC 1.3.99.-
   AH2 + (2E)-3-[(3aS,4S,5R,7aS)-5-hydroxy-7a-methyl-1-oxo-octahydro-1H-inden-4-yl]prop-2-enoyl-CoA <-> 5-hydroxy-3-[(3aS,4S,5R,7aS)-7a-methyl-1,5-dioxo-octahydro-1H-inden-4-yl]propanoyl-CoA + an oxidized electron acceptor  (intracellular)
   Genes: MetaCyc_GIWS_2051_MONOMER